Reactions with no subsystem in Saccharomyces cerevisiae S288C (part 37 of 132)
Subsystem of modelSCE_PH20 (edkerk/pcSecYeastSpecies), a genome-scale metabolic model of Saccharomyces cerevisiae S288C. It holds 21264 reactions and 874 genes.

reaction | equation | compartment | EC | gene rule | PMID
YIL023C_GLNG_Golgi_N_linked_glycosylation_III_sec_MPoLII_complex: YIL023C M8 GLNG Golgi N linked glycosylation III sec MPoLII complex | 90 GDP-alpha-D-mannose + YIL023C_M8_GNG_G2 -> 90 GDP + YIL023C_M8_GNG_G3 | Golgi | - | - | -
YIL023C_GLNG_Golgi_N_linked_glycosylation_II_sec_Mnn1p_Mnn2p_Mnn5p_complex: YIL023C M8 GLNG Golgi N linked glycosylation II sec Mnn1p Mnn2p Mnn5p complex | 3 GDP-alpha-D-mannose + YIL023C_M8_GNG_G3 -> 3 GDP + YIL023C_M8_GNG_G4 | Golgi | - | - | -
YIL023C_Mature: YIL023C_M8_GNG_G4 Mature | YIL023C_M8_GNG_G4 -> YIL023C_M8_GNG_G4_mature | Golgi | - | - | -
YIL043C_misfold_ERAD_sec_Kar2p_complex: YIL043C ERAD misfold sec Kar2p complex | 7 H2O + 7 ATP + YIL043C -> 7 H+ + 7 phosphate + 7 ADP + YIL043C_misf | endoplasmic reticulum | - | - | -
YIL043C_ERAD2B | YIL043C_misf -> YIL043C_misf_G1 | endoplasmic reticulum | - | - | -
YIL043C_ERAD3B: YIL043C_ER no real function3 | YIL043C_misf_G1 -> YIL043C_misf_G2 | endoplasmic reticulum | - | - | -
YIL043C_ERAD4B: YIL043C_ER no real function4 | YIL043C_misf_G2 -> YIL043C_misf_G3 | endoplasmic reticulum | - | - | -
YIL043C_ERAD5B: YIL043C_GPImisfoldII | YIL043C_misf_G3 -> YIL043C_misf_G4 | endoplasmic reticulum | - | - | -
YIL043C_ERADM_sec_Cue1p_Ubc6p_Ubc7p_Hrd1p_Hrd3p_Der1p_complex: YIL043C sec Cue1p Ubc6p Ubc7p Hrd1p Hrd3p Der1p complex | YIL043C_misf_G4 -> YIL043C_misf_G5 | endoplasmic reticulum | - | - | -
YIL043C_ERADM2_sec_Cue1p_Ubc6p_Ubc7p_Doa10p_complex | YIL043C_misf_G4 -> YIL043C_misf_G5 | endoplasmic reticulum | - | - | -
YIL043C_cycle_accumulation | YIL043C_misf -> YIL043C_misf2 | endoplasmic reticulum | - | - | -
YIL043C_cycle_accumulation_sec_acc_Kar2p_complex: YIL043C cycle accumulation sec acc kar2p complex | 70 H2O + 70 ATP + YIL043C_misf2 -> 70 H+ + 70 phosphate + 70 ADP + YIL043C_misfolding_acc | endoplasmic reticulum | - | - | -
YIL043C_ERAD7C_sec_Dsk2p_Rad23p_Uba1p_complex: YIL043C ERAD sec Dsk2p Rad23p Uba1p complex | YIL043C_misf_G6 -> YIL043C_misfolding | cytoplasm | - | - | -
YIL043C_degradation_misfolding_c | YIL043C_misfolding -> YIL043C_subunit | cytoplasm | - | - | -
r_YIL043C_subunit_degradation | 341 H2O + 341 ATP + YIL043C_subunit -> 341 H+ + 341 phosphate + 11 L-glutamate + 11 L-methionine + 12 L-alanine + 7 L-glutamine + 341 ADP + 18 L-aspartate + 22 L-glycine + 10 L-arginine + 10 L-asparagine + 15 L-serine + 2 L-cysteine + 8 L-histidine + 22 L-isoleucine + 17 L-proline + 16 L-threonine + L-tryptophan + 9 L-tyrosine + 21 L-leucine + 23 L-lysine + 10 L-phenylalanine + 19 L-valine | cytoplasm | - | - | -
YIL043C_COPII_TransM_ERGL1B_sec_Sec12p_Sar1p_Sec23p_Sec24p_Bet1p_Bos1p_complex: YIL043C_COPII_TransM_ERGL1B_sec_Sec12p_Sar1p_Sec23p_Sec24p_Bet1p_Bos1p_complex Pre budding complex forming for soluble proteins | H2O + GTP + YIL043C -> H+ + phosphate + GDP + YIL043C_COP_coated | endoplasmic reticulum | - | - | -
YIL043C_Mature: YIL043C Mature | YIL043C -> YIL043C_mature | Golgi | - | - | -
YIL048W_misfold_ERAD_sec_Kar2p_complex: YIL048W ERAD misfold sec Kar2p complex | 29 H2O + 29 ATP + YIL048W -> 29 H+ + 29 phosphate + 29 ADP + YIL048W_misf | endoplasmic reticulum | - | - | -
YIL048W_ERAD2B | YIL048W_misf -> YIL048W_misf_G1 | endoplasmic reticulum | - | - | -
YIL048W_ERAD3B: YIL048W_ER no real function3 | YIL048W_misf_G1 -> YIL048W_misf_G2 | endoplasmic reticulum | - | - | -
YIL048W_ERAD4B: YIL048W_ER no real function4 | YIL048W_misf_G2 -> YIL048W_misf_G3 | endoplasmic reticulum | - | - | -
YIL048W_ERAD5B: YIL048W_GPImisfoldII | YIL048W_misf_G3 -> YIL048W_misf_G4 | endoplasmic reticulum | - | - | -
YIL048W_ERADM_sec_Cue1p_Ubc6p_Ubc7p_Hrd1p_Hrd3p_Der1p_complex: YIL048W sec Cue1p Ubc6p Ubc7p Hrd1p Hrd3p Der1p complex | YIL048W_misf_G4 -> YIL048W_misf_G5 | endoplasmic reticulum | - | - | -
YIL048W_ERADM2_sec_Cue1p_Ubc6p_Ubc7p_Doa10p_complex | YIL048W_misf_G4 -> YIL048W_misf_G5 | endoplasmic reticulum | - | - | -
YIL048W_cycle_accumulation | YIL048W_misf -> YIL048W_misf2 | endoplasmic reticulum | - | - | -
YIL048W_cycle_accumulation_sec_acc_Kar2p_complex: YIL048W cycle accumulation sec acc kar2p complex | 290 H2O + 290 ATP + YIL048W_misf2 -> 290 H+ + 290 phosphate + 290 ADP + YIL048W_misfolding_acc | endoplasmic reticulum | - | - | -
YIL048W_ERAD7C_sec_Dsk2p_Rad23p_Uba1p_complex: YIL048W ERAD sec Dsk2p Rad23p Uba1p complex | YIL048W_misf_G6 -> YIL048W_misfolding | cytoplasm | - | - | -
YIL048W_degradation_misfolding_c | YIL048W_misfolding -> YIL048W_subunit | cytoplasm | - | - | -
r_YIL048W_subunit_degradation | 1496 H2O + 1496 ATP + YIL048W_subunit -> 1496 H+ + 1496 phosphate + 60 L-glutamate + 26 L-methionine + 65 L-alanine + 41 L-glutamine + 1496 ADP + 73 L-aspartate + 47 L-glycine + 49 L-arginine + 60 L-asparagine + 104 L-serine + 17 L-cysteine + 29 L-histidine + 79 L-isoleucine + 37 L-proline + 79 L-threonine + 12 L-tryptophan + 44 L-tyrosine + 129 L-leucine + 68 L-lysine + 52 L-phenylalanine + 81 L-valine | cytoplasm | - | - | -
YIL048W_COPII_TransM_ERGL1B_sec_Sec12p_Sar1p_Sec23p_Sec24p_Bet1p_Bos1p_complex: YIL048W_COPII_TransM_ERGL1B_sec_Sec12p_Sar1p_Sec23p_Sec24p_Bet1p_Bos1p_complex Pre budding complex forming for soluble proteins | H2O + GTP + YIL048W -> H+ + phosphate + GDP + YIL048W_COP_coated | endoplasmic reticulum | - | - | -
YIL048W_Mature: YIL048W Mature | YIL048W -> YIL048W_mature | Golgi | - | - | -
YIL066C_DSB_sec_BIP_NEFS_complex: YIL066C_DSB_PDI_BIP_NEFS_complex Formation of folding complex with Kar2ATP and disulfide bond formation | 21.75 H2O + 21.75 ATP + YIL066C -> 21.75 H+ + 21.75 phosphate + 21.75 ADP + YIL066C_Kar2ATPcplx | endoplasmic reticulum | - | - | -
YIL066C_ERAD7C_sec_Dsk2p_Rad23p_Uba1p_complex: YIL066C DSB ERAD sec Dsk2p Rad23p Uba1p complex | YIL066C_DSB_misf_G6 -> YIL066C_misfolding | cytoplasm | - | - | -
YIL066C_degradation_misfolding_c | YIL066C_misfolding -> YIL066C_subunit | cytoplasm | - | - | -
r_YIL066C_subunit_degradation | 1129 H2O + 1129 ATP + YIL066C_subunit -> 1129 H+ + 1129 phosphate + 58 L-glutamate + 27 L-methionine + 70 L-alanine + 34 L-glutamine + 1129 ADP + 49 L-aspartate + 48 L-glycine + 39 L-arginine + 41 L-asparagine + 66 L-serine + 13 L-cysteine + 19 L-histidine + 58 L-isoleucine + 41 L-proline + 61 L-threonine + 12 L-tryptophan + 37 L-tyrosine + 67 L-leucine + 51 L-lysine + 31 L-phenylalanine + 48 L-valine | cytoplasm | - | - | -
YIL066C_Mature: YIL066C_DSB Mature | YIL066C_DSB -> YIL066C_DSB_mature | Golgi | - | - | -
YIL094C_folding_m: YIL094C folding into m | YIL094C_peptide -> YIL094C_folding | mitochondrion | - | - | -
YIL094C_misfold_m: YIL094C Misfolding | YIL094C_folding -> YIL094C_misfolding | mitochondrion | - | - | -
YIL094C_degradation_misfolding_m: YIL094C Misfolding | YIL094C_misfolding -> YIL094C_subunit | mitochondrion | - | - | -
YIL099W_misfold_ERAD_sec_Kar2p_complex: YIL099W ERAD misfold sec Kar2p complex | 14 H2O + 14 ATP + YIL099W -> 14 H+ + 14 phosphate + 14 ADP + YIL099W_misf | endoplasmic reticulum | - | - | -
YIL099W_ERAD2B | YIL099W_misf -> YIL099W_misf_G1 | endoplasmic reticulum | - | - | -
YIL099W_ERAD3B: YIL099W_ER no real function3 | YIL099W_misf_G1 -> YIL099W_misf_G2 | endoplasmic reticulum | - | - | -
YIL099W_ERAD4B: YIL099W_ER no real function4 | YIL099W_misf_G2 -> YIL099W_misf_G3 | endoplasmic reticulum | - | - | -
YIL099W_ERAD5B: YIL099W_GPImisfoldII | YIL099W_misf_G3 -> YIL099W_misf_G4 | endoplasmic reticulum | - | - | -
YIL099W_ERADL_sec_Cue1p_Ubc6p_Ubc7p_Yos9p_Hrd1p_Hrd3p_Der1p_Usa1p_complex: YIL099W_Survaliancecplx formation of misfoled protein_Yos9p_Hrd3p_Hrd1p_Usa1p_Der1p | YIL099W_misf_G4 -> YIL099W_misf_G5 | endoplasmic reticulum | - | - | -
YIL099W_cycle_accumulation | YIL099W_misf -> YIL099W_misf2 | endoplasmic reticulum | - | - | -
YIL099W_cycle_accumulation_sec_acc_Kar2p_complex: YIL099W cycle accumulation sec acc kar2p complex | 140 H2O + 140 ATP + YIL099W_misf2 -> 140 H+ + 140 phosphate + 140 ADP + YIL099W_misfolding_acc | endoplasmic reticulum | - | - | -
YIL099W_ERAD7C_sec_Dsk2p_Rad23p_Uba1p_complex: YIL099W ERAD sec Dsk2p Rad23p Uba1p complex | YIL099W_misf_G6 -> YIL099W_misfolding | cytoplasm | - | - | -
YIL099W_degradation_misfolding_c | YIL099W_misfolding -> YIL099W_subunit | cytoplasm | - | - | -
r_YIL099W_subunit_degradation | 686 H2O + 686 ATP + YIL099W_subunit -> 686 H+ + 686 phosphate + 22 L-glutamate + 8 L-methionine + 36 L-alanine + 25 L-glutamine + 686 ADP + 37 L-aspartate + 37 L-glycine + 16 L-arginine + 34 L-asparagine + 47 L-serine + 2 L-cysteine + 14 L-histidine + 37 L-isoleucine + 22 L-proline + 32 L-threonine + 13 L-tryptophan + 23 L-tyrosine + 50 L-leucine + 16 L-lysine + 28 L-phenylalanine + 30 L-valine | cytoplasm | - | - | -
YIL099W_COPII_normal_ERGL1A_sec_Sec12p_Sar1p_Sec23p_Sec24p_Erv29p_Bet1p_Bos1p_complex: YIL099W_s_COPII_normal_ERGL1A_sec_Sec12p_Sar1p_Sec23p_Sec24p_Erv29p_Bet1p_Bos1p_complex Pre budding complex forming for soluble proteins | H2O + GTP + YIL099W -> H+ + phosphate + GDP + YIL099W_COP_coated | endoplasmic reticulum | - | - | -
YIL099W_Mature: YIL099W Mature | YIL099W -> YIL099W_mature | Golgi | - | - | -
YIL111W_folding_m: YIL111W folding into m | YIL111W_peptide -> YIL111W_folding | mitochondrion | - | - | -
YIL111W_misfold_m: YIL111W Misfolding | YIL111W_folding -> YIL111W_misfolding | mitochondrion | - | - | -
YIL111W_degradation_misfolding_m: YIL111W Misfolding | YIL111W_misfolding -> YIL111W_subunit | mitochondrion | - | - | -
YIL124W_misfold_ERAD_sec_Kar2p_complex: YIL124W ERAD misfold sec Kar2p complex | 7 H2O + 7 ATP + YIL124W -> 7 H+ + 7 phosphate + 7 ADP + YIL124W_misf | endoplasmic reticulum | - | - | -
YIL124W_ERAD2B | YIL124W_misf -> YIL124W_misf_G1 | endoplasmic reticulum | - | - | -
YIL124W_ERAD3B: YIL124W_ER no real function3 | YIL124W_misf_G1 -> YIL124W_misf_G2 | endoplasmic reticulum | - | - | -
YIL124W_ERAD4B: YIL124W_ER no real function4 | YIL124W_misf_G2 -> YIL124W_misf_G3 | endoplasmic reticulum | - | - | -
YIL124W_ERAD5B: YIL124W_GPImisfoldII | YIL124W_misf_G3 -> YIL124W_misf_G4 | endoplasmic reticulum | - | - | -
YIL124W_ERADL_sec_Cue1p_Ubc6p_Ubc7p_Yos9p_Hrd1p_Hrd3p_Der1p_Usa1p_complex: YIL124W_Survaliancecplx formation of misfoled protein_Yos9p_Hrd3p_Hrd1p_Usa1p_Der1p | YIL124W_misf_G4 -> YIL124W_misf_G5 | endoplasmic reticulum | - | - | -
YIL124W_cycle_accumulation | YIL124W_misf -> YIL124W_misf2 | endoplasmic reticulum | - | - | -
YIL124W_cycle_accumulation_sec_acc_Kar2p_complex: YIL124W cycle accumulation sec acc kar2p complex | 70 H2O + 70 ATP + YIL124W_misf2 -> 70 H+ + 70 phosphate + 70 ADP + YIL124W_misfolding_acc | endoplasmic reticulum | - | - | -
YIL124W_ERAD7C_sec_Dsk2p_Rad23p_Uba1p_complex: YIL124W ERAD sec Dsk2p Rad23p Uba1p complex | YIL124W_misf_G6 -> YIL124W_misfolding | cytoplasm | - | - | -
YIL124W_degradation_misfolding_c | YIL124W_misfolding -> YIL124W_subunit | cytoplasm | - | - | -
r_YIL124W_subunit_degradation | 386 H2O + 386 ATP + YIL124W_subunit -> 386 H+ + 386 phosphate + 14 L-glutamate + 9 L-methionine + 29 L-alanine + 9 L-glutamine + 386 ADP + 16 L-aspartate + 20 L-glycine + 12 L-arginine + 16 L-asparagine + 19 L-serine + 4 L-cysteine + 3 L-histidine + 18 L-isoleucine + 15 L-proline + 13 L-threonine + L-tryptophan + 11 L-tyrosine + 25 L-leucine + 27 L-lysine + 17 L-phenylalanine + 20 L-valine | cytoplasm | - | - | -
YIL124W_COPII_normal_ERGL1A_sec_Sec12p_Sar1p_Sec23p_Sec24p_Erv29p_Bet1p_Bos1p_complex: YIL124W_s_COPII_normal_ERGL1A_sec_Sec12p_Sar1p_Sec23p_Sec24p_Erv29p_Bet1p_Bos1p_complex Pre budding complex forming for soluble proteins | H2O + GTP + YIL124W -> H+ + phosphate + GDP + YIL124W_COP_coated | endoplasmic reticulum | - | - | -
YIL124W_Mature: YIL124W Mature | YIL124W -> YIL124W_mature | Golgi | - | - | -
YIL124W_GLER3_Final_demand: YIL124W_mature_GLER3_final demand | YIL124W_mature -> YIL124W_folding | endoplasmic reticulum | - | - | -
YIL125W_folding_m: YIL125W folding into m | YIL125W_peptide -> YIL125W_folding | mitochondrion | - | - | -
YIL125W_misfold_m: YIL125W Misfolding | YIL125W_folding -> YIL125W_misfolding | mitochondrion | - | - | -
YIL125W_degradation_misfolding_m: YIL125W Misfolding | YIL125W_misfolding -> YIL125W_subunit | mitochondrion | - | - | -
YIL134W_folding_m: YIL134W folding into m | YIL134W_peptide -> YIL134W_folding | mitochondrion | - | - | -
YIL134W_misfold_m: YIL134W Misfolding | YIL134W_folding -> YIL134W_misfolding | mitochondrion | - | - | -
YIL134W_degradation_misfolding_m: YIL134W Misfolding | YIL134W_misfolding -> YIL134W_subunit | mitochondrion | - | - | -
YIL155C_folding_m: YIL155C folding into m | YIL155C_peptide -> YIL155C_folding | mitochondrion | - | - | -
YIL155C_misfold_m: YIL155C Misfolding | YIL155C_folding -> YIL155C_misfolding | mitochondrion | - | - | -
YIL155C_degradation_misfolding_m: YIL155C Misfolding | YIL155C_misfolding -> YIL155C_subunit | mitochondrion | - | - | -
YIL160C_folding_m: YIL160C folding into m | YIL160C_peptide -> YIL160C_folding | mitochondrion | - | - | -
YIL160C_misfold_m: YIL160C Misfolding | YIL160C_folding -> YIL160C_misfolding | mitochondrion | - | - | -
YIL160C_degradation_misfolding_m: YIL160C Misfolding | YIL160C_misfolding -> YIL160C_subunit | mitochondrion | - | - | -
YIL162W_degradation_misfolding_c | YIL162W_misfolding -> YIL162W_subunit | cytoplasm | - | - | -
r_YIL162W_subunit_degradation | 666 H2O + 666 ATP + YIL162W_subunit -> 666 H+ + 666 phosphate + 30 L-glutamate + 11 L-methionine + 29 L-alanine + 18 L-glutamine + 666 ADP + 32 L-aspartate + 30 L-glycine + 13 L-arginine + 44 L-asparagine + 47 L-serine + 2 L-cysteine + 4 L-histidine + 18 L-isoleucine + 26 L-proline + 39 L-threonine + 16 L-tryptophan + 31 L-tyrosine + 34 L-leucine + 25 L-lysine + 36 L-phenylalanine + 29 L-valine | cytoplasm | - | - | -
YIL162W_GLNG_Golgi_N_linked_glycosylation_I_sec_Och1p_complex: YIL162W M8 GLNG Golgi N linked glycosylation I sec Och1p complex | 13 GDP-alpha-D-mannose + YIL162W_M8 -> 13 GDP + YIL162W_M8_GNG_G1 | Golgi | - | - | -
YIL162W_GLNG_Golgi_N_linked_glycosylation_II_sec_MPOLI_complex: YIL162W M8 GLNG Golgi N linked glycosylation II sec MPOLI complex | 117 GDP-alpha-D-mannose + YIL162W_M8_GNG_G1 -> 117 GDP + YIL162W_M8_GNG_G2 | Golgi | - | - | -
YIL162W_GLNG_Golgi_N_linked_glycosylation_III_sec_MPoLII_complex: YIL162W M8 GLNG Golgi N linked glycosylation III sec MPoLII complex | 390 GDP-alpha-D-mannose + YIL162W_M8_GNG_G2 -> 390 GDP + YIL162W_M8_GNG_G3 | Golgi | - | - | -
YIL162W_GLNG_Golgi_N_linked_glycosylation_II_sec_Mnn1p_Mnn2p_Mnn5p_complex: YIL162W M8 GLNG Golgi N linked glycosylation II sec Mnn1p Mnn2p Mnn5p complex | 13 GDP-alpha-D-mannose + YIL162W_M8_GNG_G3 -> 13 GDP + YIL162W_M8_GNG_G4 | Golgi | - | - | -
YIL162W_Mature: YIL162W_M8_GNG_G4 Mature | YIL162W_M8_GNG_G4 -> YIL162W_M8_GNG_G4_mature | Golgi | - | - | -
YIR028W_misfold_ERAD_sec_Kar2p_complex: YIR028W ERAD misfold sec Kar2p complex | 16 H2O + 16 ATP + YIR028W -> 16 H+ + 16 phosphate + 16 ADP + YIR028W_misf | endoplasmic reticulum | - | - | -
YIR028W_ERAD2B | YIR028W_misf -> YIR028W_misf_G1 | endoplasmic reticulum | - | - | -
YIR028W_ERAD3B: YIR028W_ER no real function3 | YIR028W_misf_G1 -> YIR028W_misf_G2 | endoplasmic reticulum | - | - | -
YIR028W_ERAD4B: YIR028W_ER no real function4 | YIR028W_misf_G2 -> YIR028W_misf_G3 | endoplasmic reticulum | - | - | -
YIR028W_ERAD5B: YIR028W_GPImisfoldII | YIR028W_misf_G3 -> YIR028W_misf_G4 | endoplasmic reticulum | - | - | -
YIR028W_ERADL_sec_Cue1p_Ubc6p_Ubc7p_Yos9p_Hrd1p_Hrd3p_Der1p_Usa1p_complex: YIR028W_Survaliancecplx formation of misfoled protein_Yos9p_Hrd3p_Hrd1p_Usa1p_Der1p | YIR028W_misf_G4 -> YIR028W_misf_G5 | endoplasmic reticulum | - | - | -
YIR028W_cycle_accumulation | YIR028W_misf -> YIR028W_misf2 | endoplasmic reticulum | - | - | -
YIR028W_cycle_accumulation_sec_acc_Kar2p_complex: YIR028W cycle accumulation sec acc kar2p complex | 160 H2O + 160 ATP + YIR028W_misf2 -> 160 H+ + 160 phosphate + 160 ADP + YIR028W_misfolding_acc | endoplasmic reticulum | - | - | -
YIR028W_ERAD7C_sec_Dsk2p_Rad23p_Uba1p_complex: YIR028W ERAD sec Dsk2p Rad23p Uba1p complex | YIR028W_misf_G6 -> YIR028W_misfolding | cytoplasm | - | - | -
YIR028W_degradation_misfolding_c | YIR028W_misfolding -> YIR028W_subunit | cytoplasm | - | - | -
r_YIR028W_subunit_degradation | 825 H2O + 825 ATP + YIR028W_subunit -> 825 H+ + 825 phosphate + 22 L-glutamate + 12 L-methionine + 54 L-alanine + 12 L-glutamine + 825 ADP + 23 L-aspartate + 42 L-glycine + 23 L-arginine + 36 L-asparagine + 44 L-serine + 14 L-cysteine + 8 L-histidine + 51 L-isoleucine + 28 L-proline + 32 L-threonine + 22 L-tryptophan + 29 L-tyrosine + 57 L-leucine + 25 L-lysine + 55 L-phenylalanine + 47 L-valine | cytoplasm | - | - | -
YIR028W_COPII_TransM_ERGL1B_sec_Sec12p_Sar1p_Sec23p_Sec24p_Bet1p_Bos1p_complex: YIR028W_COPII_TransM_ERGL1B_sec_Sec12p_Sar1p_Sec23p_Sec24p_Bet1p_Bos1p_complex Pre budding complex forming for soluble proteins | H2O + GTP + YIR028W -> H+ + phosphate + GDP + YIR028W_COP_coated | endoplasmic reticulum | - | - | -
YIR028W_Mature: YIR028W Mature | YIR028W -> YIR028W_mature | Golgi | - | - | -
YIR037W_DSB_sec_BIP_NEFS_complex: YIR037W_DSB_PDI_BIP_NEFS_complex Formation of folding complex with Kar2ATP and disulfide bond formation | 4.1 H2O + 4.1 ATP + YIR037W -> 4.1 H+ + 4.1 phosphate + 4.1 ADP + YIR037W_Kar2ATPcplx | endoplasmic reticulum | - | - | -
YIR037W_ERAD7C_sec_Dsk2p_Rad23p_Uba1p_complex: YIR037W DSB ERAD sec Dsk2p Rad23p Uba1p complex | YIR037W_DSB_misf_G6 -> YIR037W_misfolding | cytoplasm | - | - | -
YIR037W_degradation_misfolding_c | YIR037W_misfolding -> YIR037W_subunit | cytoplasm | - | - | -
r_YIR037W_subunit_degradation | 211 H2O + 211 ATP + YIR037W_subunit -> 211 H+ + 211 phosphate + 15 L-glutamate + 4 L-methionine + 4 L-alanine + 8 L-glutamine + 211 ADP + 7 L-aspartate + 14 L-glycine + 3 L-arginine + 6 L-asparagine + 10 L-serine + 3 L-cysteine + L-histidine + 8 L-isoleucine + 9 L-proline + 5 L-threonine + L-tryptophan + 8 L-tyrosine + 14 L-leucine + 21 L-lysine + 12 L-phenylalanine + 11 L-valine | cytoplasm | - | - | -
YIR037W_Mature: YIR037W_DSB Mature | YIR037W_DSB -> YIR037W_DSB_mature | Golgi | - | - | -
YIR038C_misfold_ERAD_sec_Kar2p_complex: YIR038C ERAD misfold sec Kar2p complex | 6 H2O + 6 ATP + YIR038C -> 6 H+ + 6 phosphate + 6 ADP + YIR038C_misf | endoplasmic reticulum | - | - | -
YIR038C_ERAD2B | YIR038C_misf -> YIR038C_misf_G1 | endoplasmic reticulum | - | - | -
YIR038C_ERAD3B: YIR038C_ER no real function3 | YIR038C_misf_G1 -> YIR038C_misf_G2 | endoplasmic reticulum | - | - | -
YIR038C_ERAD4B: YIR038C_ER no real function4 | YIR038C_misf_G2 -> YIR038C_misf_G3 | endoplasmic reticulum | - | - | -
YIR038C_ERAD5B: YIR038C_GPImisfoldII | YIR038C_misf_G3 -> YIR038C_misf_G4 | endoplasmic reticulum | - | - | -
YIR038C_ERADL_sec_Cue1p_Ubc6p_Ubc7p_Yos9p_Hrd1p_Hrd3p_Der1p_Usa1p_complex: YIR038C_Survaliancecplx formation of misfoled protein_Yos9p_Hrd3p_Hrd1p_Usa1p_Der1p | YIR038C_misf_G4 -> YIR038C_misf_G5 | endoplasmic reticulum | - | - | -
YIR038C_cycle_accumulation | YIR038C_misf -> YIR038C_misf2 | endoplasmic reticulum | - | - | -
YIR038C_cycle_accumulation_sec_acc_Kar2p_complex: YIR038C cycle accumulation sec acc kar2p complex | 60 H2O + 60 ATP + YIR038C_misf2 -> 60 H+ + 60 phosphate + 60 ADP + YIR038C_misfolding_acc | endoplasmic reticulum | - | - | -
YIR038C_ERAD7C_sec_Dsk2p_Rad23p_Uba1p_complex: YIR038C ERAD sec Dsk2p Rad23p Uba1p complex | YIR038C_misf_G6 -> YIR038C_misfolding | cytoplasm | - | - | -
YIR038C_degradation_misfolding_c | YIR038C_misfolding -> YIR038C_subunit | cytoplasm | - | - | -
r_YIR038C_subunit_degradation | 304 H2O + 304 ATP + YIR038C_subunit -> 304 H+ + 304 phosphate + 17 L-glutamate + 7 L-methionine + 18 L-alanine + 8 L-glutamine + 304 ADP + 14 L-aspartate + 11 L-glycine + 9 L-arginine + 7 L-asparagine + 21 L-serine + 7 L-histidine + 16 L-isoleucine + 13 L-proline + 3 L-threonine + 3 L-tryptophan + 11 L-tyrosine + 26 L-leucine + 19 L-lysine + 14 L-phenylalanine + 11 L-valine | cytoplasm | - | - | -
YIR038C_COPII_normal_ERGL1A_sec_Sec12p_Sar1p_Sec23p_Sec24p_Erv29p_Bet1p_Bos1p_complex: YIR038C_s_COPII_normal_ERGL1A_sec_Sec12p_Sar1p_Sec23p_Sec24p_Erv29p_Bet1p_Bos1p_complex Pre budding complex forming for soluble proteins | H2O + GTP + YIR038C -> H+ + phosphate + GDP + YIR038C_COP_coated | endoplasmic reticulum | - | - | -
YIR038C_Mature: YIR038C Mature | YIR038C -> YIR038C_mature | Golgi | - | - | -
YJL003W_folding_m: YJL003W folding into m | YJL003W_peptide -> YJL003W_folding | mitochondrion | - | - | -
YJL003W_misfold_m: YJL003W Misfolding | YJL003W_folding -> YJL003W_misfolding | mitochondrion | - | - | -
YJL003W_degradation_misfolding_m: YJL003W Misfolding | YJL003W_misfolding -> YJL003W_subunit | mitochondrion | - | - | -
YJL026W_folding_n: YJL026W folding into n | YJL026W_peptide -> YJL026W_folding | nucleus | - | - | -
YJL026W_misfold_n: YJL026W Misfolding | YJL026W_folding -> YJL026W_misfolding | nucleus | - | - | -
YJL026W_degradation_misfolding_n: YJL026W Misfolding | YJL026W_misfolding -> YJL026W_subunit | nucleus | - | - | -
YJL045W_folding_m: YJL045W folding into m | YJL045W_peptide -> YJL045W_folding | mitochondrion | - | - | -
YJL045W_misfold_m: YJL045W Misfolding | YJL045W_folding -> YJL045W_misfolding | mitochondrion | - | - | -
YJL045W_degradation_misfolding_m: YJL045W Misfolding | YJL045W_misfolding -> YJL045W_subunit | mitochondrion | - | - | -
YJL046W_folding_m: YJL046W folding into m | YJL046W_peptide -> YJL046W_folding | mitochondrion | - | - | -
YJL046W_misfold_m: YJL046W Misfolding | YJL046W_folding -> YJL046W_misfolding | mitochondrion | - | - | -
YJL046W_degradation_misfolding_m: YJL046W Misfolding | YJL046W_misfolding -> YJL046W_subunit | mitochondrion | - | - | -
YJL062W_GPIRI_sec_GPIR_complex: YJL062W_GPI_the luminal part of the protein is attached to a GPI anchor via a phosphoethanolaminethe luminal part of the protein is attached to a GPI anchor via a phosphoethanolamine_GPIR_complex | 6-O-2-O-((2-aminoethyl)phosphoryl)-alpha-D-mannosyl-(1-2)-{alpha-D-mannosyl-2-O-((2-aminoethyl)phosphoryl)-(1-2)-alpha-D-mannosyl-(1-6)-2-O-((2-aminoethyl)phosphoryl)-alpha-D-mannosyl-(1-4)-alpha-D-glucosaminyl}-O-acyl-1-phosphatidyl-1D-myo-inositol + YJL062W -> H2O + YJL062W_GPI_G1 | endoplasmic reticulum | - | - | -
YJL062W_GPIRIII_sec_Per1p_complex: YJL062W_GPI_removal of the unsaturated acyl chain at the sn-2 position of diacylglycerol to form lyso-GPI_Per1p | H2O + YJL062W_GPI_G2 -> oleate + YJL062W_GPI_G3 | endoplasmic reticulum | - | - | -
YJL062W_GPIRIV_sec_Gup1p_complex: YJL062W_GPI_C26 saturated acyl chain is transferred to the sn-2 position_Gup1p | hexacosanoyl-CoA + YJL062W_GPI_G3 -> H+ + CoA + YJL062W_GPI_G4 | endoplasmic reticulum | - | - | -
YJL062W_degradation_misfolding_c | YJL062W_misfolding -> YJL062W_subunit | cytoplasm | - | - | -
r_YJL062W_subunit_degradation | 1037 H2O + 1037 ATP + YJL062W_subunit -> 1037 H+ + 1037 phosphate + 23 L-glutamate + 22 L-methionine + 45 L-alanine + 40 L-glutamine + 1037 ADP + 43 L-aspartate + 36 L-glycine + 17 L-arginine + 45 L-asparagine + 63 L-serine + 9 L-cysteine + 22 L-histidine + 67 L-isoleucine + 32 L-proline + 45 L-threonine + 24 L-tryptophan + 25 L-tyrosine + 98 L-leucine + 29 L-lysine + 62 L-phenylalanine + 52 L-valine | cytoplasm | - | - | -
YJL062W_GLNG_Golgi_N_linked_glycosylation_I_sec_Och1p_complex: YJL062W GPI G6 M8 GLNG Golgi N linked glycosylation I sec Och1p complex | 4 GDP-alpha-D-mannose + YJL062W_GPI_G6_M8 -> 4 GDP + YJL062W_GPI_G6_M8_GNG_G1 | Golgi | - | - | -
YJL062W_GLNG_Golgi_N_linked_glycosylation_II_sec_MPOLI_complex: YJL062W GPI G6 M8 GLNG Golgi N linked glycosylation II sec MPOLI complex | 36 GDP-alpha-D-mannose + YJL062W_GPI_G6_M8_GNG_G1 -> 36 GDP + YJL062W_GPI_G6_M8_GNG_G2 | Golgi | - | - | -
YJL062W_GLNG_Golgi_N_linked_glycosylation_III_sec_MPoLII_complex: YJL062W GPI G6 M8 GLNG Golgi N linked glycosylation III sec MPoLII complex | 120 GDP-alpha-D-mannose + YJL062W_GPI_G6_M8_GNG_G2 -> 120 GDP + YJL062W_GPI_G6_M8_GNG_G3 | Golgi | - | - | -
YJL062W_GLNG_Golgi_N_linked_glycosylation_II_sec_Mnn1p_Mnn2p_Mnn5p_complex: YJL062W GPI G6 M8 GLNG Golgi N linked glycosylation II sec Mnn1p Mnn2p Mnn5p complex | 4 GDP-alpha-D-mannose + YJL062W_GPI_G6_M8_GNG_G3 -> 4 GDP + YJL062W_GPI_G6_M8_GNG_G4 | Golgi | - | - | -
YJL062W_Mature: YJL062W_GPI_G6_M8_GNG_G4 Mature | YJL062W_GPI_G6_M8_GNG_G4 -> YJL062W_GPI_G6_M8_GNG_G4_mature | Golgi | - | - | -
YJL071W_folding_m: YJL071W folding into m | YJL071W_peptide -> YJL071W_folding | mitochondrion | - | - | -
YJL071W_misfold_m: YJL071W Misfolding | YJL071W_folding -> YJL071W_misfolding | mitochondrion | - | - | -
YJL071W_degradation_misfolding_m: YJL071W Misfolding | YJL071W_misfolding -> YJL071W_subunit | mitochondrion | - | - | -
YJL091C_GPIRI_sec_GPIR_complex: YJL091C_GPI_the luminal part of the protein is attached to a GPI anchor via a phosphoethanolaminethe luminal part of the protein is attached to a GPI anchor via a phosphoethanolamine_GPIR_complex | 6-O-2-O-((2-aminoethyl)phosphoryl)-alpha-D-mannosyl-(1-2)-{alpha-D-mannosyl-2-O-((2-aminoethyl)phosphoryl)-(1-2)-alpha-D-mannosyl-(1-6)-2-O-((2-aminoethyl)phosphoryl)-alpha-D-mannosyl-(1-4)-alpha-D-glucosaminyl}-O-acyl-1-phosphatidyl-1D-myo-inositol + YJL091C -> H2O + YJL091C_GPI_G1 | endoplasmic reticulum | - | - | -
YJL091C_GPIRIII_sec_Per1p_complex: YJL091C_GPI_removal of the unsaturated acyl chain at the sn-2 position of diacylglycerol to form lyso-GPI_Per1p | H2O + YJL091C_GPI_G2 -> oleate + YJL091C_GPI_G3 | endoplasmic reticulum | - | - | -
YJL091C_GPIRIV_sec_Gup1p_complex: YJL091C_GPI_C26 saturated acyl chain is transferred to the sn-2 position_Gup1p | hexacosanoyl-CoA + YJL091C_GPI_G3 -> H+ + CoA + YJL091C_GPI_G4 | endoplasmic reticulum | - | - | -
YJL091C_ERAD7C_sec_Dsk2p_Rad23p_Uba1p_complex: YJL091C GPI G6 ERAD sec Dsk2p Rad23p Uba1p complex | YJL091C_GPI_G6_misf_G6 -> YJL091C_misfolding | cytoplasm | - | - | -
YJL091C_degradation_misfolding_c | YJL091C_misfolding -> YJL091C_subunit | cytoplasm | - | - | -
r_YJL091C_subunit_degradation | 637 H2O + 637 ATP + YJL091C_subunit -> 637 H+ + 637 phosphate + 13 L-glutamate + 9 L-methionine + 24 L-alanine + 9 L-glutamine + 637 ADP + 12 L-aspartate + 25 L-glycine + 16 L-arginine + 29 L-asparagine + 49 L-serine + 9 L-cysteine + 3 L-histidine + 39 L-isoleucine + 19 L-proline + 32 L-threonine + 10 L-tryptophan + 24 L-tyrosine + 75 L-leucine + 27 L-lysine + 37 L-phenylalanine + 30 L-valine | cytoplasm | - | - | -
YJL091C_Mature: YJL091C_GPI_G6 Mature | YJL091C_GPI_G6 -> YJL091C_GPI_G6_mature | Golgi | - | - | -
YJL097W_misfold_ERAD_sec_Kar2p_complex: YJL097W ERAD misfold sec Kar2p complex | 5 H2O + 5 ATP + YJL097W -> 5 H+ + 5 phosphate + 5 ADP + YJL097W_misf | endoplasmic reticulum | - | - | -
YJL097W_ERAD2B | YJL097W_misf -> YJL097W_misf_G1 | endoplasmic reticulum | - | - | -
YJL097W_ERAD3B: YJL097W_ER no real function3 | YJL097W_misf_G1 -> YJL097W_misf_G2 | endoplasmic reticulum | - | - | -
YJL097W_ERAD4B: YJL097W_ER no real function4 | YJL097W_misf_G2 -> YJL097W_misf_G3 | endoplasmic reticulum | - | - | -
YJL097W_ERAD5B: YJL097W_GPImisfoldII | YJL097W_misf_G3 -> YJL097W_misf_G4 | endoplasmic reticulum | - | - | -
YJL097W_ERADM_sec_Cue1p_Ubc6p_Ubc7p_Hrd1p_Hrd3p_Der1p_complex: YJL097W sec Cue1p Ubc6p Ubc7p Hrd1p Hrd3p Der1p complex | YJL097W_misf_G4 -> YJL097W_misf_G5 | endoplasmic reticulum | - | - | -
YJL097W_ERADM2_sec_Cue1p_Ubc6p_Ubc7p_Doa10p_complex | YJL097W_misf_G4 -> YJL097W_misf_G5 | endoplasmic reticulum | - | - | -
YJL097W_cycle_accumulation | YJL097W_misf -> YJL097W_misf2 | endoplasmic reticulum | - | - | -
YJL097W_cycle_accumulation_sec_acc_Kar2p_complex: YJL097W cycle accumulation sec acc kar2p complex | 50 H2O + 50 ATP + YJL097W_misf2 -> 50 H+ + 50 phosphate + 50 ADP + YJL097W_misfolding_acc | endoplasmic reticulum | - | - | -
YJL097W_ERAD7C_sec_Dsk2p_Rad23p_Uba1p_complex: YJL097W ERAD sec Dsk2p Rad23p Uba1p complex | YJL097W_misf_G6 -> YJL097W_misfolding | cytoplasm | - | - | -
YJL097W_degradation_misfolding_c | YJL097W_misfolding -> YJL097W_subunit | cytoplasm | - | - | -
r_YJL097W_subunit_degradation | 254 H2O + 254 ATP + YJL097W_subunit -> 254 H+ + 254 phosphate + 4 L-glutamate + 6 L-methionine + 14 L-alanine + 8 L-glutamine + 254 ADP + 10 L-glycine + 8 L-arginine + 6 L-asparagine + 16 L-serine + 2 L-cysteine + L-histidine + 18 L-isoleucine + 8 L-proline + 7 L-threonine + 3 L-tryptophan + 14 L-tyrosine + 33 L-leucine + 10 L-lysine + 11 L-phenylalanine + 18 L-valine | cytoplasm | - | - | -
YJL097W_COPII_TransM_ERGL1B_sec_Sec12p_Sar1p_Sec23p_Sec24p_Bet1p_Bos1p_complex: YJL097W_COPII_TransM_ERGL1B_sec_Sec12p_Sar1p_Sec23p_Sec24p_Bet1p_Bos1p_complex Pre budding complex forming for soluble proteins | H2O + GTP + YJL097W -> H+ + phosphate + GDP + YJL097W_COP_coated | endoplasmic reticulum | - | - | -
YJL097W_Mature: YJL097W Mature | YJL097W -> YJL097W_mature | Golgi | - | - | -
YJL100W_misfold_ERAD_sec_Kar2p_complex: YJL100W ERAD misfold sec Kar2p complex | 15 H2O + 15 ATP + YJL100W -> 15 H+ + 15 phosphate + 15 ADP + YJL100W_misf | endoplasmic reticulum | - | - | -
YJL100W_ERAD2B | YJL100W_misf -> YJL100W_misf_G1 | endoplasmic reticulum | - | - | -
YJL100W_ERAD3B: YJL100W_ER no real function3 | YJL100W_misf_G1 -> YJL100W_misf_G2 | endoplasmic reticulum | - | - | -
YJL100W_ERAD4B: YJL100W_ER no real function4 | YJL100W_misf_G2 -> YJL100W_misf_G3 | endoplasmic reticulum | - | - | -
YJL100W_ERAD5B: YJL100W_GPImisfoldII | YJL100W_misf_G3 -> YJL100W_misf_G4 | endoplasmic reticulum | - | - | -
YJL100W_ERADL_sec_Cue1p_Ubc6p_Ubc7p_Yos9p_Hrd1p_Hrd3p_Der1p_Usa1p_complex: YJL100W_Survaliancecplx formation of misfoled protein_Yos9p_Hrd3p_Hrd1p_Usa1p_Der1p | YJL100W_misf_G4 -> YJL100W_misf_G5 | endoplasmic reticulum | - | - | -
YJL100W_cycle_accumulation | YJL100W_misf -> YJL100W_misf2 | endoplasmic reticulum | - | - | -
YJL100W_cycle_accumulation_sec_acc_Kar2p_complex: YJL100W cycle accumulation sec acc kar2p complex | 150 H2O + 150 ATP + YJL100W_misf2 -> 150 H+ + 150 phosphate + 150 ADP + YJL100W_misfolding_acc | endoplasmic reticulum | - | - | -
YJL100W_ERAD7C_sec_Dsk2p_Rad23p_Uba1p_complex: YJL100W ERAD sec Dsk2p Rad23p Uba1p complex | YJL100W_misf_G6 -> YJL100W_misfolding | cytoplasm | - | - | -
YJL100W_degradation_misfolding_c | YJL100W_misfolding -> YJL100W_subunit | cytoplasm | - | - | -
r_YJL100W_subunit_degradation | 789 H2O + 789 ATP + YJL100W_subunit -> 789 H+ + 789 phosphate + 47 L-glutamate + 9 L-methionine + 27 L-alanine + 31 L-glutamine + 789 ADP + 28 L-aspartate + 25 L-glycine + 29 L-arginine + 34 L-asparagine + 57 L-serine + 9 L-cysteine + 20 L-histidine + 26 L-isoleucine + 44 L-proline + 30 L-threonine + 15 L-tryptophan + 25 L-tyrosine + 51 L-leucine + 38 L-lysine + 31 L-phenylalanine + 32 L-valine | cytoplasm | - | - | -
YJL100W_COPII_normal_ERGL1A_sec_Sec12p_Sar1p_Sec23p_Sec24p_Erv29p_Bet1p_Bos1p_complex: YJL100W_s_COPII_normal_ERGL1A_sec_Sec12p_Sar1p_Sec23p_Sec24p_Erv29p_Bet1p_Bos1p_complex Pre budding complex forming for soluble proteins | H2O + GTP + YJL100W -> H+ + phosphate + GDP + YJL100W_COP_coated | endoplasmic reticulum | - | - | -
YJL100W_Mature: YJL100W Mature | YJL100W -> YJL100W_mature | Golgi | - | - | -
YJL129C_degradation_misfolding_c | YJL129C_misfolding -> YJL129C_subunit | cytoplasm | - | - | -
r_YJL129C_subunit_degradation | 1578 H2O + 1578 ATP + YJL129C_subunit -> 1578 H+ + 1578 phosphate + 62 L-glutamate + 27 L-methionine + 51 L-alanine + 41 L-glutamine + 1578 ADP + 92 L-aspartate + 70 L-glycine + 75 L-arginine + 83 L-asparagine + 122 L-serine + 9 L-cysteine + 38 L-histidine + 74 L-isoleucine + 49 L-proline + 75 L-threonine + 16 L-tryptophan + 43 L-tyrosine + 97 L-leucine + 84 L-lysine + 54 L-phenylalanine + 53 L-valine | cytoplasm | - | - | -
YJL129C_GLNG_Golgi_N_linked_glycosylation_I_sec_Och1p_complex: YJL129C M8 GLNG Golgi N linked glycosylation I sec Och1p complex | 15 GDP-alpha-D-mannose + YJL129C_M8 -> 15 GDP + YJL129C_M8_GNG_G1 | Golgi | - | - | -
YJL129C_GLNG_Golgi_N_linked_glycosylation_II_sec_MPOLI_complex: YJL129C M8 GLNG Golgi N linked glycosylation II sec MPOLI complex | 135 GDP-alpha-D-mannose + YJL129C_M8_GNG_G1 -> 135 GDP + YJL129C_M8_GNG_G2 | Golgi | - | - | -
YJL129C_GLNG_Golgi_N_linked_glycosylation_III_sec_MPoLII_complex: YJL129C M8 GLNG Golgi N linked glycosylation III sec MPoLII complex | 450 GDP-alpha-D-mannose + YJL129C_M8_GNG_G2 -> 450 GDP + YJL129C_M8_GNG_G3 | Golgi | - | - | -
YJL129C_GLNG_Golgi_N_linked_glycosylation_II_sec_Mnn1p_Mnn2p_Mnn5p_complex: YJL129C M8 GLNG Golgi N linked glycosylation II sec Mnn1p Mnn2p Mnn5p complex | 15 GDP-alpha-D-mannose + YJL129C_M8_GNG_G3 -> 15 GDP + YJL129C_M8_GNG_G4 | Golgi | - | - | -
YJL129C_Mature: YJL129C_M8_GNG_G4 Mature | YJL129C_M8_GNG_G4 -> YJL129C_M8_GNG_G4_mature | Golgi | - | - | -
YJL133W_folding_m: YJL133W folding into m | YJL133W_peptide -> YJL133W_folding | mitochondrion | - | - | -
YJL133W_misfold_m: YJL133W Misfolding | YJL133W_folding -> YJL133W_misfolding | mitochondrion | - | - | -
YJL133W_degradation_misfolding_m: YJL133W Misfolding | YJL133W_misfolding -> YJL133W_subunit | mitochondrion | - | - | -
YJL134W_misfold_ERAD_sec_Kar2p_complex: YJL134W ERAD misfold sec Kar2p complex | 10 H2O + 10 ATP + YJL134W -> 10 H+ + 10 phosphate + 10 ADP + YJL134W_misf | endoplasmic reticulum | - | - | -
YJL134W_ERAD2B | YJL134W_misf -> YJL134W_misf_G1 | endoplasmic reticulum | - | - | -
YJL134W_ERAD3B: YJL134W_ER no real function3 | YJL134W_misf_G1 -> YJL134W_misf_G2 | endoplasmic reticulum | - | - | -
YJL134W_ERAD4B: YJL134W_ER no real function4 | YJL134W_misf_G2 -> YJL134W_misf_G3 | endoplasmic reticulum | - | - | -
YJL134W_ERAD5B: YJL134W_GPImisfoldII | YJL134W_misf_G3 -> YJL134W_misf_G4 | endoplasmic reticulum | - | - | -
YJL134W_ERADM_sec_Cue1p_Ubc6p_Ubc7p_Hrd1p_Hrd3p_Der1p_complex: YJL134W sec Cue1p Ubc6p Ubc7p Hrd1p Hrd3p Der1p complex | YJL134W_misf_G4 -> YJL134W_misf_G5 | endoplasmic reticulum | - | - | -
YJL134W_ERADM2_sec_Cue1p_Ubc6p_Ubc7p_Doa10p_complex | YJL134W_misf_G4 -> YJL134W_misf_G5 | endoplasmic reticulum | - | - | -
YJL134W_cycle_accumulation | YJL134W_misf -> YJL134W_misf2 | endoplasmic reticulum | - | - | -
YJL134W_cycle_accumulation_sec_acc_Kar2p_complex: YJL134W cycle accumulation sec acc kar2p complex | 100 H2O + 100 ATP + YJL134W_misf2 -> 100 H+ + 100 phosphate + 100 ADP + YJL134W_misfolding_acc | endoplasmic reticulum | - | - | -
YJL134W_ERAD7C_sec_Dsk2p_Rad23p_Uba1p_complex: YJL134W ERAD sec Dsk2p Rad23p Uba1p complex | YJL134W_misf_G6 -> YJL134W_misfolding | cytoplasm | - | - | -
YJL134W_degradation_misfolding_c | YJL134W_misfolding -> YJL134W_subunit | cytoplasm | - | - | -
r_YJL134W_subunit_degradation | 531 H2O + 531 ATP + YJL134W_subunit -> 531 H+ + 531 phosphate + 15 L-glutamate + 14 L-methionine + 14 L-alanine + 6 L-glutamine + 531 ADP + 14 L-aspartate + 27 L-glycine + 23 L-arginine + 16 L-asparagine + 26 L-serine + 13 L-cysteine + 10 L-histidine + 23 L-isoleucine + 22 L-proline + 21 L-threonine + 10 L-tryptophan + 24 L-tyrosine + 50 L-leucine + 20 L-lysine + 29 L-phenylalanine + 33 L-valine | cytoplasm | - | - | -
YJL134W_COPII_TransM_ERGL1B_sec_Sec12p_Sar1p_Sec23p_Sec24p_Bet1p_Bos1p_complex: YJL134W_COPII_TransM_ERGL1B_sec_Sec12p_Sar1p_Sec23p_Sec24p_Bet1p_Bos1p_complex Pre budding complex forming for soluble proteins | H2O + GTP + YJL134W -> H+ + phosphate + GDP + YJL134W_COP_coated | endoplasmic reticulum | - | - | -
YJL134W_Mature: YJL134W Mature | YJL134W -> YJL134W_mature | Golgi | - | - | -
YJL137C_degradation_misfolding_c | YJL137C_misfolding -> YJL137C_subunit | cytoplasm | - | - | -
r_YJL137C_subunit_degradation | 494 H2O + 494 ATP + YJL137C_subunit -> 494 H+ + 494 phosphate + 26 L-glutamate + 7 L-methionine + 18 L-alanine + 22 L-glutamine + 494 ADP + 26 L-aspartate + 10 L-glycine + 15 L-arginine + 17 L-asparagine + 20 L-serine + 5 L-cysteine + 12 L-histidine + 25 L-isoleucine + 21 L-proline + 23 L-threonine + 6 L-tryptophan + 15 L-tyrosine + 49 L-leucine + 27 L-lysine + 23 L-phenylalanine + 14 L-valine | cytoplasm | - | - | -
YJL137C_GLOG_Golgi_O_linked_manosylation_I_sec_Kre2p_ktr1p_ktr3p_complex: YJL137C OG M1 GLOG Golgi O linked manosylation I sec Kre2p ktr1p ktr3p complex | 9 GDP-alpha-D-mannose + YJL137C_OG_M1 -> 9 GDP + YJL137C_OG_M1_GOG_G1 | Golgi | - | - | -
YJL137C_GLOG_Golgi_O_linked_manosylation_II_sec_Mnn1p_complex: YJL137C OG M1 GLOG Golgi O linked manosylation II sec Mnn1p complex | 6 GDP-alpha-D-mannose + YJL137C_OG_M1_GOG_G1 -> 6 GDP + YJL137C_OG_M1_GOG_G2 | Golgi | - | - | -
YJL137C_Mature: YJL137C_OG_M1_GOG_G2 Mature | YJL137C_OG_M1_GOG_G2 -> YJL137C_OG_M1_GOG_G2_mature | Golgi | - | - | -
YJL139C_degradation_misfolding_c | YJL139C_misfolding -> YJL139C_subunit | cytoplasm | - | - | -
r_YJL139C_subunit_degradation | 529 H2O + 529 ATP + YJL139C_subunit -> 529 H+ + 529 phosphate + 32 L-glutamate + 8 L-methionine + 15 L-alanine + 10 L-glutamine + 529 ADP + 34 L-aspartate + 20 L-glycine + 28 L-arginine + 20 L-asparagine + 31 L-serine + 7 L-cysteine + 9 L-histidine + 18 L-isoleucine + 15 L-proline + 18 L-threonine + 8 L-tryptophan + 32 L-tyrosine + 34 L-leucine + 21 L-lysine + 29 L-phenylalanine + 19 L-valine | cytoplasm | - | - | -
YJL139C_GLNG_Golgi_N_linked_glycosylation_I_sec_Och1p_complex: YJL139C M8 GLNG Golgi N linked glycosylation I sec Och1p complex | 5 GDP-alpha-D-mannose + YJL139C_M8 -> 5 GDP + YJL139C_M8_GNG_G1 | Golgi | - | - | -
YJL139C_GLNG_Golgi_N_linked_glycosylation_II_sec_MPOLI_complex: YJL139C M8 GLNG Golgi N linked glycosylation II sec MPOLI complex | 45 GDP-alpha-D-mannose + YJL139C_M8_GNG_G1 -> 45 GDP + YJL139C_M8_GNG_G2 | Golgi | - | - | -
YJL139C_GLNG_Golgi_N_linked_glycosylation_III_sec_MPoLII_complex: YJL139C M8 GLNG Golgi N linked glycosylation III sec MPoLII complex | 150 GDP-alpha-D-mannose + YJL139C_M8_GNG_G2 -> 150 GDP + YJL139C_M8_GNG_G3 | Golgi | - | - | -
YJL139C_GLNG_Golgi_N_linked_glycosylation_II_sec_Mnn1p_Mnn2p_Mnn5p_complex: YJL139C M8 GLNG Golgi N linked glycosylation II sec Mnn1p Mnn2p Mnn5p complex | 5 GDP-alpha-D-mannose + YJL139C_M8_GNG_G3 -> 5 GDP + YJL139C_M8_GNG_G4 | Golgi | - | - | -